Nitrogen cycle - Staphylococcus debuckii
KEGG pathway sdb01310
Organism: Staphylococcus debuckii (Prokaryotes > Bacteria > Bacilli > Staphylococcus)
The steps and any description are KEGG's general ones. This genome's genes are matched to them by orthology.
Class: Pathway map

This map is essentially the same as map00910 Nitrogen metabolism, but an emphasis here is how chemical compounds are transformed as a biogeochemical cycle and how different microorganisms are involved in specific transformation processes represented by KEGG module M numbers. They include: nitrogen fixation of converting atmospheric nitrogen to ammonia by diazotrophs, such as Rhizobium and Klebsiella, nitrification or oxidation of ammonia to nitrite and nitrate by denitrifying bacteria, such as Nitrosospira, denitrification or reduction of nitrate ultimately to molecular nitrogen by denitrifying bacteria, such as Pseudomonas, dissimilatory nitrate reduction from nitrate to ammonia by many bacteria including Enterobacteria, and annamox or anaerobic ammonium oxidation for conversion of nitrite and ammonium ion directly to molecular nitrogen by certain Planctomycetota. In the nitrogen cycle, eukaryotes are involved only in the energy-consuming assimilatory nitrate reduction. More details of organism groups responsible for each transformation step can be viewed from Taxonomy mapping.

Dissimilatory nitrate reduction, nitrate => ammonia (module M00530, partly present):
1) Nitrate => Nitrite. Nitrite + Acceptor + H2O <=> Nitrate + Reduced acceptor (R00798, EC 1.7.99.-). Catalysed by nitrate reductase / nitrite oxidoreductase, alpha subunit: CNQ82_11455; nitrate reductase / nitrite oxidoreductase, beta subunit: narH (CNQ82_11450); nitrate reductase gamma subunit: narI (CNQ82_11440). Alternatively: Nitrate + Hydroquinone <=> Nitrite + Quinone + H2O (R09497, EC 1.7.5.1). Catalysed by nitrate reductase / nitrite oxidoreductase, alpha subunit: CNQ82_11455; nitrate reductase / nitrite oxidoreductase, beta subunit: narH; nitrate reductase gamma subunit: narI.
2) Nitrite => Ammonia. Ammonia + 3 NAD+ + 2 H2O <=> Nitrite + 3 NADH + 3 H+ (R00787, EC 1.7.1.4). Catalysed by nitrite reductase [NAD(P)H] small subunit: nirD (CNQ82_11465); nitrite reductase [NAD(P)H] large subunit: CNQ82_11470.
